1196163.3 (emmamglass/PATHGENN): Citrate cycle (TCA cycle)
Organism: Listeria monocytogenes serotype 1/2b str. 10-0810
8 reactions and 8 genes.
The model file names no subsystems; reactions are grouped by the subsystem or pathway that their identifiers have in BiGG, VMH, KEGG or MetaCyc, so a group may be only a fragment of its pathway.
Identifiers like lmc:Lm4b_02252 are KEGG genes, often of other species, which seem to stand in for this genome's matching genes.

1. Fumarate Hydratase, EC 4.2.1.2
   L-Malate ⇌ Fumarate + H2O  (cytosol)
   Genes: lmc:Lm4b_02252 or ccv:CCV52592_0433

2. Complex_II, EC 1.3.5.1
   Succinate + Q ⇌ QH2 + Fumarate  (cytosol)
   Genes: lmf:LMOf2365_0376 or law:LACWKB8_0528

3. Pyruvic Carboxylase, EC 6.4.1.1
   ATP + Pyruvate + H2CO3 → ADP + Phosphate + Oxaloacetate + H+  (cytosol)
   Genes: lmf:LMOf2365_1089

4. Citrate Synthase, EC 2.3.3.1, 2.3.3.16, 2.3.3.3
   H2O + Acetyl-CoA + Oxaloacetate → CoA + H+ + Citrate  (cytosol)
   Genes: lmf:LMOf2365_1589

5. Aconitate Hydratase, EC 4.2.1.3, 4.2.1.4
   Citrate ⇌ H2O + cis-Aconitate  (cytosol)
   Genes: lmc:Lm4b_01652

6. Aconitate Hydratase, Cytoplasmic, Putative / Citrate Hydro-Lyase/Aconitase, Putative, EC 4.2.1.3
   cis-Aconitate + H2O ⇌ Isocitrate  (cytosol)
   Genes: lmc:Lm4b_01652

7. Isocitrate:Nadp+ Oxidoreductase, EC 1.1.1.42
   Isocitrate + NADP ⇌ NADPH + H+ + Oxalosuccinate  (cytosol)
   Genes: lmc:Lm4b_01577

8. IDH (ambiguous), EC 1.1.1.42, 4.1.1.-
   Oxalosuccinate + H+ → CO2 + 2-Oxoglutarate  (cytosol)
   Genes: lmc:Lm4b_01577

Genes: lmc:Lm4b_02252, ccv:CCV52592_0433, lmc:Lm4b_01577, lmc:Lm4b_01652, lmf:LMOf2365_0376, law:LACWKB8_0528, lmf:LMOf2365_1089, lmf:LMOf2365_1589